Cardiolipin Biosynthesis CL(18:0/18:2(9Z,12Z)/18:1(11Z)/18:1(9Z)) (SMP0069668, PW070682)

Organism: Mus musculus
Category: Metabolic

Reactions and transport
1. NADH + Dihydroxyacetone phosphate + Hydrogen Ion => NAD + Glycerol 3-phosphate; enzyme: Glycerol-3-phosphate dehydrogenase [NAD(+)], cytoplasmic (Gpd1)
2. Stearoyl-CoA + Glycerol 3-phosphate => Coenzyme A + LPA(18:0/0:0); enzyme: Glycerol-3-phosphate acyltransferase 1, mitochondrial (Gpam)
3. Linoleoyl-CoA + LPA(18:0/0:0) => Coenzyme A + PA(18:0/18:2(9Z,12Z)); enzyme: 1-acyl-sn-glycerol-3-phosphate acyltransferase epsilon (Agpat5)
4. Transport: PA(18:0/18:2(9Z,12Z)) [Mitochondrial Outer Membrane] => PA(18:0/18:2(9Z,12Z)) [Mitochondrial Inner Membrane]
5. Cytidine triphosphate + PA(18:0/18:2(9Z,12Z)) => CDP-DG(18:0/18:2(9Z,12Z)) + Pyrophosphate; enzyme: Phosphatidate cytidylyltransferase 2 (Cds2); EC 2.7.7.41
6. CDP-DG(18:0/18:2(9Z,12Z)) + Glycerol 3-phosphate => Cytidine monophosphate + PGP(18:0/18:2(9Z,12Z)); enzyme: CDP-diacylglycerol--glycerol-3-phosphate 3-phosphatidyltransferase, mitochondrial (Pgs1); EC 2.7.8.5
7. Water + PGP(18:0/18:2(9Z,12Z)) => PG(18:0/18:2(9Z,12Z)) + Phosphate; enzyme: Phosphatidylglycerophosphatase and protein-tyrosine phosphatase 1 (Ptpmt1)
8. PG(18:0/18:2(9Z,12Z)) + CDP-DG(18:1(11Z)/18:1(9Z)) => Cytidine monophosphate + CL(18:0/18:2(9Z,12Z)/18:1(11Z)/18:1(9Z)); enzyme: Cardiolipin synthase (CMP-forming) (Crls1)

Linked pathways
Glycolysis via Dihydroxyacetone phosphate

Proteins
Glycerol-3-phosphate acyltransferase 1, mitochondrial (Gpam, Q61586); Phosphatidylglycerophosphatase and protein-tyrosine phosphatase 1 (Ptpmt1, Q66GT5); CDP-diacylglycerol--glycerol-3-phosphate 3-phosphatidyltransferase, mitochondrial (Pgs1, Q8BHF7); Phosphatidate cytidylyltransferase 2 (Cds2, Q99L43); 1-acyl-sn-glycerol-3-phosphate acyltransferase epsilon (Agpat5, Q9D1E8); Cardiolipin synthase (CMP-forming) (Crls1, Q80ZM8); Glycerol-3-phosphate dehydrogenase [NAD(+)], cytoplasmic (Gpd1, P13707)

Metabolites
CDP-DG(18:0/18:2(9Z,12Z)); CDP-DG(18:1(11Z)/18:1(9Z)); CL(18:0/18:2(9Z,12Z)/18:1(11Z)/18:1(9Z)); Coenzyme A; Cytidine monophosphate; Cytidine triphosphate; Dihydroxyacetone phosphate; Glycerol 3-phosphate; Hydrogen Ion; LPA(18:0/0:0); Linoleoyl-CoA; NAD; NADH; PA(18:0/18:2(9Z,12Z)); PG(18:0/18:2(9Z,12Z)); PGP(18:0/18:2(9Z,12Z)); Phosphate; Pyrophosphate; Stearoyl-CoA; Water

Description
Cardiolipin (CL) is an important component of the inner mitochondrial membrane where it constitutes about 20% of the total lipid composition. It is essential for the optimal function of numerous enzymes that are involved in mitochondrial energy metabolism (Wikipedia). Cardiolipin biosynthesis occurs mainly in the mitochondria, but there also exists an alternative synthesis route for CDP-diacylglycerol that takes place in the endoplasmic reticulum. This second route may supplement this pathway. All membrane-localized enzymes are coloured dark green in the image. First, dihydroxyacetone phosphate (or glycerone phosphate) from glycolysis is used by the cytosolic enzyme glycerol-3-phosphate dehydrogenase [NAD(+)] to synthesize sn-glycerol 3-phosphate. Second, the mitochondrial outer membrane enzyme glycerol-3-phosphate acyltransferase esterifies an acyl-group to the sn-1 position of sn-glycerol 3-phosphate to form 1-acyl-sn-glycerol 3-phosphate (lysophosphatidic acid or LPA). Third, the enzyme 1-acyl-sn-glycerol-3-phosphate acyltransferase converts LPA into phosphatidic acid (PA or 1,2-diacyl-sn-glycerol 3-phosphate) by esterifying an acyl-group to the sn-2 position of the glycerol backbone. PA is then transferred to the inner mitochondrial membrane to continue cardiolipin synthesis. Fourth, magnesium-dependent phosphatidate cytidylyltransferase catalyzes the conversion of PA into CDP-diacylglycerol. Fifth, CDP-diacylglycerol--glycerol-3-phosphate 3-phosphatidyltransferase synthesizes phosphatidylglycerophosphate (PGP). Sixth, phosphatidylglycerophosphatase and protein-tyrosine phosphatase dephosphorylates PGP to form phosphatidylglycerol (PG). Last, cardiolipin synthase catalyzes the synthesis of cardiolipin by transferring a phosphatidyl group from a second CDP-diacylglycerol to PG. It requires a divalent metal cation cofactor.